Path2Models BMID000000141275: Carbon fixation in photosynthetic organisms
Organism: Mycoplasma penetrans (strain HF-2)
16 reactions and 23 genes.
The model assigns no subsystems; reactions are grouped by the KEGG pathway of their KEGG reaction, so a group may be only a fragment of its pathway. Arrows are two-way because the pipeline did not curate directions.

reaction | equation | compartment | EC | gene rule | PMID
D-fructose-1,6-bisphosphate D-glyceraldehyde-3-phosphate-lyase (glycerone-phosphate-forming) | D-fructofuranose 1,6-bisphosphate(4-) ⇌ D-glyceraldehyde 3-phosphate + glycerone phosphate | intracellular | 4.1.2.13 | MYPE10340 or MetaCyc_GJBP_1061_MONOMER | -
D-glyceraldehyde-3-phosphate:NAD+ oxidoreductase (phosphorylating) | H(+) + NADH(2-) + 3-phosphonato-D-glyceroyl phosphate(4-) ⇌ D-glyceraldehyde 3-phosphate + NAD(+) + phosphate | intracellular | 1.2.1.12, 1.2.1.13, 1.2.1.59 | MYPE8170 or MetaCyc_GJBP_848_MONOMER | -
D-glyceraldehyde-3-phosphate aldose-ketose-isomerase | glycerone phosphate ⇌ D-glyceraldehyde 3-phosphate | intracellular | 5.3.1.1 | MYPE3730 or MetaCyc_GJBP_21_MONOMER or MetaCyc_GJBP_397_MONOMER | -
Sedoheptulose-7-phosphate:D-glyceraldehyde-3-phosphate glycolaldehyde transferase | sedoheptulose 7-phosphate(2-) + D-glyceraldehyde 3-phosphate ⇌ D-xylulose 5-phosphate(2-) + D-ribose 5-phosphate | intracellular | 2.2.1.1 | MYPE4510 or MYPE770 or MetaCyc_GJBP_77_MONOMER or MetaCyc_GJBP_476_MONOMER | -
D-ribose-5-phosphate aldose-ketose-isomerase | D-ribulose 5-phosphate(2-) ⇌ D-ribose 5-phosphate | intracellular | 5.3.1.20, 5.3.1.6 | MYPE680 | -
D-Ribulose-5-phosphate 3-epimerase | D-xylulose 5-phosphate(2-) ⇌ D-ribulose 5-phosphate(2-) | intracellular | 5.1.3.1 | MYPE3050 or MYPE4460 or MetaCyc_GJBP_317_MONOMER or MetaCyc_GJBP_471_MONOMER | -
D-Fructose 6-phosphate:D-glyceraldehyde-3-phosphate glycolaldehyde transferase | D-xylulose 5-phosphate(2-) + D-erythrose 4-phosphate(2-) ⇌ D-glyceraldehyde 3-phosphate + beta-D-fructofuranose 6-phosphate(2-) | intracellular | 2.2.1.1 | MYPE4510 or MYPE770 or MetaCyc_GJBP_77_MONOMER or MetaCyc_GJBP_476_MONOMER | -
D-glyceraldehyde-3-phosphate:NADP+ oxidoreductase (phosphorylating) | H(+) + 3-phosphonato-D-glyceroyl phosphate(4-) + NADPH ⇌ NADP(+) + D-glyceraldehyde 3-phosphate + phosphate | intracellular | 1.2.1.13, 1.2.1.59 | MYPE8170 or MetaCyc_GJBP_495_MONOMER | -
(S)-Malate:NADP+ oxidoreductase(oxaloacetate-decarboxylating) | CO(2) + pyruvate + NADPH ⇌ NADP(+) + (S)-malate | intracellular | 1.1.1.38, 1.1.1.39, 1.1.1.40, 4.1.1.3 | - | -
(S)-malate:NAD+ oxidoreductase (decarboxylating) | NAD(+) + (S)-malate ⇌ NADH(2-) + CO(2) + pyruvate | intracellular | 1.1.1.38, 1.1.1.39, 1.1.1.40, 4.1.1.3 | - | -
phosphate:oxaloacetate carboxy-lyase (adding phosphate;phosphoenolpyruvate-forming) | H(+) + oxaloacetate + phosphate ⇌ CO(2) + H2O + phosphoenolpyruvate | intracellular | 4.1.1.31 | MYPE9390 | -
ATP:oxaloacetate carboxy-lyase (transphosphorylating;phosphoenolpyruvate-forming) | CO(2) + ADP + phosphoenolpyruvate ⇌ ATP + oxaloacetate | intracellular | 4.1.1.49 | MYPE9390 or MetaCyc_GJBP_968_MONOMER | -
(S)-malate:NAD+ oxidoreductase | H(+) + NADH(2-) + oxaloacetate ⇌ NAD(+) + (S)-malate | intracellular | 1.1.1.299, 1.1.1.37, 1.1.1.38 | MetaCyc_GJBP_992_MONOMER | -
D-Fructose-1,6-bisphosphate 1-phosphohydrolase | H2O + D-fructofuranose 1,6-bisphosphate(4-) ⇌ beta-D-fructofuranose 6-phosphate(2-) + phosphate | intracellular | 3.1.3.11 | MYPE5920 | -
Sedoheptulose 1,7-bisphosphate D-glyceraldehyde-3-phosphate-lyase | D-erythrose 4-phosphate(2-) + glycerone phosphate ⇌ sedoheptulose 1,7-bisphosphate(4-) | intracellular | 4.1.2.-, 4.1.2.13 | MYPE10340 | -
ATP:3-phospho-D-glycerate 1-phosphotransferase | 3-phosphonato-D-glyceroyl phosphate(4-) + ADP ⇌ 3-phospho-D-glycerate + ATP | intracellular | 2.7.2.3 | MYPE8160 or MetaCyc_GJBP_847_MONOMER | -

Genes: MYPE10340, MetaCyc_GJBP_1061_MONOMER, MYPE8170, MetaCyc_GJBP_848_MONOMER, MYPE3730, MetaCyc_GJBP_21_MONOMER, MetaCyc_GJBP_397_MONOMER, MYPE8160, MetaCyc_GJBP_847_MONOMER, MYPE4510, MYPE770, MetaCyc_GJBP_77_MONOMER, MetaCyc_GJBP_476_MONOMER, MYPE680, MYPE3050, MYPE4460, MetaCyc_GJBP_317_MONOMER, MetaCyc_GJBP_471_MONOMER, MYPE9390, MetaCyc_GJBP_495_MONOMER, MetaCyc_GJBP_968_MONOMER, MYPE5920, MetaCyc_GJBP_992_MONOMER